Serinicoccus-marinus (paromita98/RECONSTRUCTION-OF-GENOME-SCALE-METABOLIC-MODEL): glyoxylate cycle
Organism: Serinicoccus marinus
13 reactions and 6 genes.

1. (S)-malate:NAD+ oxidoreductase, EC 1.1.1.37
   NAD + L-Malate ⇌ H+ + NADH + Oxaloacetate  (cytosol)
   Genes: NZ_CP043808_1_2308099_2309085
   KEGG R00342; MetaNetX MNXR101439

2. acetyl-CoA:oxaloacetate C-acetyltransferase (thioester-hydrolysing), EC 2.3.3.3, 2.3.3.16, 2.3.3.1, 4.1.3.7
   H2O + Acetyl-CoA + Oxaloacetate → H+ + CoA + Citrate  (cytosol)
   Genes: NZ_CP043808_1_69723_70835
   KEGG R00351; MetaNetX MNXR96920

3. citrate hydroxymutase, EC 4.2.1.3, 4.2.1.4
   Citrate ⇌ Isocitrate  (cytosol)
   Genes: NZ_CP043808_1_1453681_1456494
   KEGG R01324; MetaNetX MNXR95384

4. isocitrate glyoxylate-lyase (succinate-forming), EC 4.1.3.1
   Isocitrate ⇌ Glyoxalate + Succinate  (cytosol)
   Genes: NZ_CP043808_1_2112588_2113844
   KEGG R00479; MetaNetX MNXR100789

5. isocitrate glyoxylate-lyase (succinate-forming), EC 4.1.3.1
   D-threo-Isocitric acid ⇌ Glyoxalate + Succinate  (cytosol)
   Genes: NZ_CP043808_1_2112588_2113844

6. isocitrate glyoxylate-lyase (succinate-forming), EC 4.1.3.1
   D-erythro-Isocitric acid ⇌ Glyoxalate + Succinate  (cytosol)
   Genes: NZ_CP043808_1_2112588_2113844

7. acetyl-CoA:glyoxylate C-acetyltransferase (thioester-hydrolysing, carboxymethyl-forming), EC 2.3.3.9, 4.1.3.2
   H2O + Acetyl-CoA + Glyoxalate → H+ + CoA + L-Malate  (cytosol)
   Genes: NZ_CP043808_1_2013446_2014960 or NZ_CP043808_1_2113942_2115504
   KEGG R00472; MetaNetX MNXR101347

8. isocitrate hydro-lyase (cis-aconitate-forming), EC 4.2.1.3, 4.2.1.4
   Isocitrate ⇌ H2O + cis-Aconitate  (cytosol)
   Genes: NZ_CP043808_1_1453681_1456494
   KEGG R01900; MetaNetX MNXR95387

9. citrate hydro-lyase (cis-aconitate-forming), EC 4.2.1.3, 4.2.1.4
   Citrate ⇌ H2O + cis-Aconitate  (cytosol)
   Genes: NZ_CP043808_1_1453681_1456494
   KEGG R01325; MetaNetX MNXR95386

10. isocitrate hydro-lyase (cis-aconitate-forming), EC 4.2.1.3, 4.2.1.4
   D-threo-Isocitric acid ⇌ H2O + cis-Aconitate  (cytosol)
   Genes: NZ_CP043808_1_1453681_1456494

11. isocitrate hydro-lyase (cis-aconitate-forming), EC 4.2.1.3, 4.2.1.4
   D-erythro-Isocitric acid ⇌ H2O + cis-Aconitate  (cytosol)
   Genes: NZ_CP043808_1_1453681_1456494

12. citrate hydroxymutase, EC 4.2.1.3, 4.2.1.4
   Citrate ⇌ D-threo-Isocitric acid  (cytosol)
   Genes: NZ_CP043808_1_1453681_1456494

13. citrate hydroxymutase, EC 4.2.1.3, 4.2.1.4
   Citrate ⇌ D-erythro-Isocitric acid  (cytosol)
   Genes: NZ_CP043808_1_1453681_1456494

Genes: NZ_CP043808_1_2308099_2309085, NZ_CP043808_1_69723_70835, NZ_CP043808_1_2013446_2014960, NZ_CP043808_1_2113942_2115504, NZ_CP043808_1_2112588_2113844, NZ_CP043808_1_1453681_1456494